L-tryptophan biosynthesis in an organism or community that the file does not name
Subsystem of SGB_021 (petemeng/metagenomics-best-practices), a genome-scale metabolic model of an organism or community that the file does not name. It holds 7 reactions and 7 genes.

1. chorismate pyruvate-lyase (amino-accepting; anthranilate-forming), EC 4.1.3.27
   NH3 + Chorismate -> H2O + H+ + Pyruvate + Anthranilate  (cytosol)
   Genes: (SGB_021__k141_18736_4 or SGB_021__k141_42656_8) and SGB_021__k141_56873_6

2. N-(5-Phospho-D-ribosyl)anthranilate:pyrophosphate phosphoribosyl-transferase, EC 2.4.2.18
   PRPP + Anthranilate -> PPi + H+ + N-5-phosphoribosyl-anthranilate  (cytosol)
   Genes: SGB_021__k141_41855_7

3. N-(5-Phospho-beta-D-ribosyl)anthranilate ketol-isomerase, EC 5.3.1.24
   N-5-phosphoribosyl-anthranilate <-> 1-(2-carboxyphenylamino)-1-deoxyribulose 5-phosphate  (cytosol)

4. 1-(2-Carboxyphenylamino)-1-deoxy-D-ribulose-5-phosphate carboxy-lyase(cyclizing), EC 4.1.1.48
   H+ + 1-(2-carboxyphenylamino)-1-deoxyribulose 5-phosphate -> H2O + CO2 + Indoleglycerol phosphate  (cytosol)
   Genes: SGB_021__k141_15406_11

5. (1S,2R)-1-C-(indol-3-yl)glycerol 3-phosphate D-glyceraldehyde-3-phosphate-lyase, EC 4.2.1.20
   Indoleglycerol phosphate <-> indol + Glyceraldehyde3-phosphate  (cytosol)
   Genes: SGB_021__k141_54714_16 and SGB_021__k141_56008_5

6. L-serine hydro-lyase (adding indole; L-tryptophan-forming), EC 4.2.1.20
   L-Serine + indol -> H2O + L-Tryptophan  (cytosol)
   Genes: SGB_021__k141_54714_16 and SGB_021__k141_56008_5

7. Chorismate pyruvate-lyase (amino-accepting), EC 4.1.3.27
   L-Glutamine + Chorismate -> H+ + Pyruvate + L-Glutamate + Anthranilate  (cytosol)
   Genes: (SGB_021__k141_18736_4 or SGB_021__k141_42656_8) and SGB_021__k141_56873_6

Genes: SGB_021__k141_54714_16, SGB_021__k141_56008_5, SGB_021__k141_18736_4, SGB_021__k141_42656_8, SGB_021__k141_56873_6, SGB_021__k141_41855_7, SGB_021__k141_15406_11